Pyruvate metabolism in Saccharomyces cerevisiae S288C
Subsystem of The Consensus Genome-Scale Metabolic Model of Yeast (hongzhonglu/digital_cell_course), a genome-scale metabolic model of Saccharomyces cerevisiae S288C. It holds 9 reactions and 12 genes.

reaction | equation | compartment | EC | gene rule | PMID
r_0112: acetyl-CoA synthetase | acetate + ATP + CoA => acetyl-CoA + AMP + diphosphate | cytoplasm | 6.2.1.1 | ACS1 or ACS2 | 8910545
r_0114: acetyl-CoA synthetase nuclear | acetate + ATP + CoA => acetyl-CoA + AMP + diphosphate | nucleus | 6.2.1.1 | ACS2 | 16857587
r_0543: homocitrate synthase | 2-oxoglutarate + acetyl-CoA + H2O => CoA + H+ + homocitrate | nucleus | 2.3.3.14 | LYS21 or LYS20 | -
r_0175: aldehyde dehydrogenase (acetylaldehyde, NADP) | acetaldehyde + H2O + NADP(+) => acetate + 2 H+ + NADPH | mitochondrion | 1.2.1.5 | ALD5 or ALD4 | 15256563
r_0697: lactoylglutathione lyase | glutathione + methylglyoxal => (R)-S-lactoylglutathione | cytoplasm | 4.4.1.5 | GLO1 | -
r_0718: malic enzyme (NAD) | (S)-malate + NAD => CO2 + NADH + pyruvate | mitochondrion | 1.1.1.38 | MAE1 | 9603875, 15491864, 22851014
r_4755: (R)-2-hydroxyglutarate:pyruvate oxidoreductase | pyruvate + 2-hydroxyglutarate => (R)-lactate + 2-oxoglutarate | mitochondrion | 1.1.99.40 | DLD2 or DLD3 | -
r_1838: homocitrate synthase | 2-oxoglutarate + acetyl-CoA + H2O => CoA + H+ + homocitrate | mitochondrion | 2.3.3.14 | LYS21 or LYS20 | -
r_0958: pyruvate carboxylase | ATP + bicarbonate + pyruvate => ADP + H+ + oxaloacetate + phosphate | cytoplasm | 6.4.1.1 | PYC2 or PYC1 | -

Genes: ACS1, ACS2, ALD5, ALD4, LYS21, LYS20, GLO1, MAE1, PYC2, PYC1, DLD2, DLD3